Cardiolipin Biosynthesis CL(a-13:0/a-25:0/i-16:0/i-19:0)[rac] (SMP0425770)

Organism: Mus musculus
Category: Metabolite Pathway / Metabolic

Summary
Cardiolipin (CL) is an important component of the inner mitochondrial membrane where it constitutes about 20% of the total lipid composition. It is essential for the optimal function of numerous enzymes that are involved in mitochondrial energy metabolism (Wikipedia). Cardiolipin biosynthesis occurs mainly in the mitochondria, but there also exists an alternative synthesis route for CDP-diacylglycerol that takes place in the endoplasmic reticulum. This second route may supplement this pathway. All membrane-localized enzymes are coloured dark green in the image. First, dihydroxyacetone phosphate (or glycerone phosphate) from glycolysis is used by the cytosolic enzyme glycerol-3-phosphate dehydrogenase [NAD(+)] to synthesize sn-glycerol 3-phosphate. Second, the mitochondrial outer membrane enzyme glycerol-3-phosphate acyltransferase esterifies an acyl-group to the sn-1 position of sn-glycerol 3-phosphate to form 1-acyl-sn-glycerol 3-phosphate (lysophosphatidic acid or LPA). Third, the enzyme 1-acyl-sn-glycerol-3-phosphate acyltransferase converts LPA into phosphatidic acid (PA or 1,2-diacyl-sn-glycerol 3-phosphate) by esterifying an acyl-group to the sn-2 position of the glycerol backbone. PA is then transferred to the inner mitochondrial membrane to continue cardiolipin synthesis. Fourth, magnesium-dependent phosphatidate cytidylyltransferase catalyzes the conversion of PA into CDP-diacylglycerol. Fifth, CDP-diacylglycerol--glycerol-3-phosphate 3-phosphatidyltransferase synthesizes phosphatidylglycerophosphate (PGP). Sixth, phosphatidylglycerophosphatase and protein-tyrosine phosphatase dephosphorylates PGP to form phosphatidylglycerol (PG). Last, cardiolipin synthase catalyzes the synthesis of cardiolipin by transferring a phosphatidyl group from a second CDP-diacylglycerol to PG. It requires a divalent metal cation cofactor.

Proteins
Glycerol-3-phosphate dehydrogenase [NAD(+)], cytoplasmic (Gpd1, P13707); Glycerol-3-phosphate dehydrogenase [NAD(+)], cytoplasmic (Gpd1, Q5DTS5); 1-Acyl-sn-glycerol-3-phosphate acyltransferase epsilon (Agpat5, Q9D1E8); 1-acyl-sn-glycerol-3-phosphate acyltransferase epsilon (Agpat5, Q8CGN6); Phosphatidate cytidylyltransferase 2 (Cds2, Q99L43); Phosphatidate cytidylyltransferase 2 (Cds2, Q6NSU1); CDP-diacylglycerol--glycerol-3-phosphate 3-phosphatidyltransferase, mitochondrial (Pgs1, Q8BHF7); CDP-diacylglycerol--glycerol-3-phosphate 3-phosphatidyltransferase, mitochondrial (Pgs1, Q8R4R7); Phosphatidylglycerophosphatase and protein-tyrosine phosphatase 1 (Ptpmt1, Q66GT5); Phosphatidylglycerophosphatase and protein-tyrosine phosphatase 1 (Ptpmt1, Q9D622); Glycerol-3-phosphate acyltransferase; Cardiolipin synthase

Genes in the diagram
Gpam, Crls1

Metabolites
Anteisopentacosanoyl-CoA; Anteisotridecanoyl-CoA; CDP-DG(a-13:0/a-25:0); CDP-DG(i-16:0/i-19:0); Coenzyme A; Cytidine monophosphate; Cytidine triphosphate; Dihydroxyacetone phosphate; Glycerol 3-phosphate; Hydrogen Ion; LysoPA(a-13:0/0:0); NAD; NADH; PA(a-13:0/a-25:0); PG(16:0/16:0); PGP(a-13:0/a-25:0); Phosphate; Pyrophosphate; Water

Reactions among these elements
1. Dihydroxyacetone phosphate + NADH => Glycerol 3-phosphate + NAD; enzyme: Glycerol-3-phosphate dehydrogenase [NAD(+)], cytoplasmic (Gpd1)
2. Anteisotridecanoyl-CoA + Glycerol 3-phosphate => Coenzyme A + LysoPA(a-13:0/0:0); enzyme: Glycerol-3-phosphate acyltransferase
3. LysoPA(a-13:0/0:0) + Anteisopentacosanoyl-CoA => PA(a-13:0/a-25:0) + Coenzyme A; enzyme: 1-Acyl-sn-glycerol-3-phosphate acyltransferase epsilon
4. Cytidine triphosphate + PA(a-13:0/a-25:0) => Pyrophosphate + CDP-DG(a-13:0/a-25:0); enzyme: Phosphatidate cytidylyltransferase 2
5. CDP-DG(a-13:0/a-25:0) + Glycerol 3-phosphate => PGP(a-13:0/a-25:0) + Cytidine monophosphate; enzyme: CDP-diacylglycerol--glycerol-3-phosphate 3-phosphatidyltransferase, mitochondrial

References
PMID 3027100, PMID 3755721, PMID 3015943, PMID 1721057, PMID 16682971, PMID 16141072